A KEGG organism pathway
Organism: Borrelia hermsii CC1 (Prokaryotes > Bacteria > Spirochaetota > Borrelia)
Projected from a reference pathway through KEGG orthologs, so not all of it need apply to this organism.
Only part of this genome's gene assignments is listed here.

[Reactions]
- 3-Phospho-D-glycerate => 3-Phospho-D-glyceroyl phosphate. ATP + 3-Phospho-D-glycerate <=> ADP + 3-Phospho-D-glyceroyl phosphate (R01512, EC 2.7.2.3). Catalysed by phosphoglycerate kinase: pgk (L283_00270).
- D-Glyceraldehyde 3-phosphate <=> Glycerone phosphate (R01015, EC 5.3.1.1). Catalysed by triosephosphate isomerase (TIM): tpiA (L283_00265).
- D-Glyceraldehyde 3-phosphate + Glycerone phosphate => D-Fructose 1,6-bisphosphate. D-Fructose 1,6-bisphosphate <=> Glycerone phosphate + D-Glyceraldehyde 3-phosphate (R01068, EC 4.1.2.13). Catalysed by fructose-bisphosphate aldolase, class II: L283_02200.
- D-Erythrose 4-phosphate + Glycerone phosphate => Sedoheptulose 1,7-bisphosphate. Sedoheptulose 1,7-bisphosphate <=> Glycerone phosphate + D-Erythrose 4-phosphate (R01829, EC 4.1.2.13). Catalysed by fructose-bisphosphate aldolase, class II: L283_02200.

This pathway is Carbon fixation in photosynthetic organisms - Borrelia hermsii CC1.
KEGG pathway bhi00710
Class: Metabolism > Energy metabolism
